Pathway: Metabolic pathways - Janthinobacterium agaricidamnosum (part 4 of 8)
KEGG pathway jag01100
Organism: Janthinobacterium agaricidamnosum (Prokaryotes > Bacteria > Betaproteobacteria > Janthinobacterium)
Genes are placed on KEGG's reference pathway by orthology. The organism may not use every step.

## beta-Oxidation (module M00087, partly present)
(20) 3-Oxooctanoyl-CoA <=> Hexanoyl-CoA + Acetyl-CoA. Hexanoyl-CoA + Acetyl-CoA <=> CoA + 3-Oxooctanoyl-CoA (R04747, EC 2.3.1.16). Catalysed by acetyl-CoA acyltransferase: GJA_2431, GJA_3575, GJA_4834.
(21) Hexanoyl-CoA <=> trans-Hex-2-enoyl-CoA. Hexanoyl-CoA + FAD <=> trans-Hex-2-enoyl-CoA + FADH2 (R04751, EC 1.3.8.1, 1.3.8.7). Catalysed by butyryl-CoA dehydrogenase: GJA_42; acyl-CoA dehydrogenase: GJA_2070, GJA_4012.
(22) trans-Hex-2-enoyl-CoA <=> (S)-Hydroxyhexanoyl-CoA. Reaction R04749. No gene is listed for this step.
(23) (S)-Hydroxyhexanoyl-CoA <=> 3-Oxohexanoyl-CoA. (S)-Hydroxyhexanoyl-CoA + NAD+ <=> 3-Oxohexanoyl-CoA + NADH + H+ (R04748, EC 1.1.1.35). Catalysed by 3-hydroxyacyl-CoA dehydrogenase: GJA_2426, GJA_4835.
(24) 3-Oxohexanoyl-CoA <=> Butanoyl-CoA + Acetyl-CoA. Acetyl-CoA + Butanoyl-CoA <=> CoA + 3-Oxohexanoyl-CoA (R01177, EC 2.3.1.16, 2.3.1.9). Catalysed by acetyl-CoA C-acetyltransferase: GJA_2431, GJA_44, GJA_5167; acetyl-CoA acyltransferase: GJA_2431, GJA_3575, GJA_4834.
(25) Butanoyl-CoA <=> Crotonoyl-CoA. Butanoyl-CoA + FAD <=> FADH2 + Crotonoyl-CoA (R01175, EC 1.3.8.1, 1.3.8.7). Catalysed by butyryl-CoA dehydrogenase: GJA_42; acyl-CoA dehydrogenase: GJA_2070, GJA_4012.
(26) Crotonoyl-CoA <=> (S)-3-Hydroxybutanoyl-CoA. Reaction R03026. No gene is listed for this step.
(27) (S)-3-Hydroxybutanoyl-CoA <=> Acetoacetyl-CoA. (S)-3-Hydroxybutanoyl-CoA + NAD+ <=> Acetoacetyl-CoA + NADH + H+ (R01975, EC 1.1.1.35). Catalysed by 3-hydroxyacyl-CoA dehydrogenase: GJA_2426, GJA_4835.
(28) Acetoacetyl-CoA <=> Acetyl-CoA. 2 Acetyl-CoA <=> CoA + Acetoacetyl-CoA (R00238, EC 2.3.1.16, 2.3.1.9). Catalysed by acetyl-CoA C-acetyltransferase: GJA_2431, GJA_44, GJA_5167; acetyl-CoA acyltransferase: GJA_2431, GJA_3575, GJA_4834.

## Pentose phosphate pathway (Pentose phosphate cycle) (module M00004, partly present)
(1) beta-D-Glucose 6-phosphate <=> D-Glucono-1,5-lactone 6-phosphate. Reaction R02736 (zwf), as in step 1 of module M00008. Alternatively: beta-D-Glucose 6-phosphate + NAD+ <=> D-Glucono-1,5-lactone 6-phosphate + NADH + H+ (R10907, EC 1.1.1.363). Catalysed by glucose-6-phosphate 1-dehydrogenase: zwf.
(2) D-Glucono-1,5-lactone 6-phosphate <=> 6-Phospho-D-gluconate. Reaction R02035 (GJA_3569), as in step 2 of module M00008.
(3) 6-Phospho-D-gluconate <=> D-Ribulose 5-phosphate. Reaction R01528 or R10221. No gene is listed for this step.
(4) D-Ribulose 5-phosphate <=> D-Xylulose 5-phosphate. Reaction R01529 (rpe), as in step 4 of module M00007.
(5) From the product of step 3: D-Ribulose 5-phosphate <=> D-Ribose 5-phosphate. Reaction R01056 (rpiA), as in step 5 of module M00007.
(6) D-Ribose 5-phosphate + D-Xylulose 5-phosphate <=> Sedoheptulose 7-phosphate + D-Glyceraldehyde 3-phosphate. Reaction R01641 (tkt), as in step 3 of module M00007.
(7) Sedoheptulose 7-phosphate + D-Glyceraldehyde 3-phosphate <=> D-Erythrose 4-phosphate + D-Fructose 6-phosphate. Reaction R08575 (tal), as in step 2 of module M00007.
(8) D-Erythrose 4-phosphate + D-Xylulose 5-phosphate <=> D-Fructose 6-phosphate + D-Glyceraldehyde 3-phosphate. Reaction R01067 (tkt), as in step 1 of module M00007.
(9) D-Fructose 6-phosphate <=> alpha-D-Glucose 6-phosphate. Reaction R13199 (GPI), as in step 2 of module M00001.
(10) alpha-D-Glucose 6-phosphate <=> beta-D-Glucose 6-phosphate (R02739, EC 5.1.3.15, 5.3.1.9). Catalysed by glucose-6-phosphate 1-epimerase: GJA_835; glucose-6-phosphate isomerase: GPI.

## Catechol meta-cleavage, catechol => acetyl-CoA / 4-methylcatechol => propanoyl-CoA (module M00569, partly present)
(1) Catechol <=> 2-Hydroxymuconate semialdehyde. Reaction R00816. No gene is listed for this step.
(2) 2-Hydroxymuconate semialdehyde <=> 2-Hydroxymuconate. 2-Hydroxymuconate semialdehyde + NAD+ + H2O <=> 2-Hydroxymuconate + NADH + H+ (R02762, EC 1.2.1.85). Catalysed by aminomuconate-semialdehyde/2-hydroxymuconate-6-semialdehyde dehydrogenase: GJA_237.
(3) 2-Hydroxymuconate <=> gamma-Oxalocrotonate (R03966, EC 5.3.2.6). Catalysed by 4-oxalocrotonate tautomerase: dmpI (GJA_234), dmpI (GJA_2469).
(4) gamma-Oxalocrotonate <=> 2-Hydroxy-2,4-pentadienoate. gamma-Oxalocrotonate <=> 2-Hydroxy-2,4-pentadienoate + CO2 (R02602, EC 4.1.1.77). Catalysed by 2-oxo-3-hexenedioate decarboxylase: dmpH (GJA_235).
(5) 2-Hydroxy-2,4-pentadienoate <=> 4-Hydroxy-2-oxopentanoate. 2-Hydroxy-2,4-pentadienoate + H2O <=> 4-Hydroxy-2-oxopentanoate (R02601, EC 4.2.1.80). Catalysed by 2-oxopent-4-enoate/cis-2-oxohex-4-enoate hydratase: xylJ (GJA_236).
(6) 4-Hydroxy-2-oxopentanoate <=> Pyruvate + Acetaldehyde. Acetaldehyde + Pyruvate <=> 4-Hydroxy-2-oxopentanoate (R00750, EC 4.1.3.39). Catalysed by 4-hydroxy 2-oxovalerate aldolase: dmpG (GJA_232).
(7) Acetaldehyde <=> Acetyl-CoA. Acetaldehyde + CoA + NAD+ <=> Acetyl-CoA + NADH + H+ (R00228, EC 1.2.1.10). Catalysed by acetaldehyde dehydrogenase: GJA_233.
(8) New starting compound: 4-Methylcatechol <=> 2-Hydroxy-5-methyl-cis,cis-muconic semialdehyde. Reaction R05295. No gene is listed for this step.
(9) 2-Hydroxy-5-methyl-cis,cis-muconic semialdehyde <=> 2-Hydroxy-5-methyl-cis,cis-muconate. 2-Hydroxy-5-methyl-cis,cis-muconic semialdehyde + NAD+ + H2O <=> 2-Hydroxy-5-methyl-cis,cis-muconate + NADH + H+ (R05353, EC 1.2.1.85). Catalysed by aminomuconate-semialdehyde/2-hydroxymuconate-6-semialdehyde dehydrogenase: GJA_237.
(10) 2-Hydroxy-5-methyl-cis,cis-muconate <=> 2-Oxo-5-methyl-cis-muconate (R05389, EC 5.3.2.6). Catalysed by 4-oxalocrotonate tautomerase: dmpI.
(11) 2-Oxo-5-methyl-cis-muconate <=> 2-Hydroxy-cis-hex-2,4-dienoate. 2-Oxo-5-methyl-cis-muconate <=> 2-Hydroxy-cis-hex-2,4-dienoate + CO2 (R05374, EC 4.1.1.77). Catalysed by 2-oxo-3-hexenedioate decarboxylase: dmpH.
(12) 2-Hydroxy-cis-hex-2,4-dienoate <=> 4-Hydroxy-2-oxohexanoic acid. 2-Hydroxy-cis-hex-2,4-dienoate + H2O <=> 4-Hydroxy-2-oxohexanoic acid (R05864, EC 4.2.1.132). Catalysed by 2-oxopent-4-enoate/cis-2-oxohex-4-enoate hydratase: xylJ.
(13) 4-Hydroxy-2-oxohexanoic acid <=> Pyruvate + Propanal. Reaction R05298. No gene is listed for this step.
(14) Propanal <=> Propanoyl-CoA. Reaction R09097. No gene is listed for this step.

## KDO2-lipid A biosynthesis, Raetz pathway, LpxL-LpxM type (module M00060, partly present)
(1) UDP-N-acetyl-alpha-D-glucosamine <=> UDP-3-O-(3-hydroxytetradecanoyl)-N-acetylglucosamine. (3R)-3-Hydroxytetradecanoyl-[acyl-carrier protein] + UDP-N-acetyl-alpha-D-glucosamine <=> Acyl-carrier protein + UDP-3-O-(3-hydroxytetradecanoyl)-N-acetylglucosamine (R04567, EC 2.3.1.129). Catalysed by UDP-N-acetylglucosamine acyltransferase: lpxA (GJA_2789).
(2) UDP-3-O-(3-hydroxytetradecanoyl)-N-acetylglucosamine <=> UDP-3-O-(3-hydroxytetradecanoyl)-D-glucosamine. UDP-3-O-(3-hydroxytetradecanoyl)-N-acetylglucosamine + H2O <=> UDP-3-O-(3-hydroxytetradecanoyl)-D-glucosamine + Acetate (R04587, EC 3.5.1.108). Catalysed by UDP-3-O-[3-hydroxymyristoyl] N-acetylglucosamine deacetylase: lpxC (GJA_4462).
(3) UDP-3-O-(3-hydroxytetradecanoyl)-D-glucosamine <=> UDP-2,3-bis(3-hydroxytetradecanoyl)glucosamine. UDP-3-O-(3-hydroxytetradecanoyl)-D-glucosamine + (3R)-3-Hydroxytetradecanoyl-[acyl-carrier protein] <=> UDP-2,3-bis(3-hydroxytetradecanoyl)glucosamine + Acyl-carrier protein (R04550, EC 2.3.1.191). Catalysed by UDP-3-O-[3-hydroxymyristoyl] glucosamine N-acyltransferase: lpxD (GJA_2791).
(4) UDP-2,3-bis(3-hydroxytetradecanoyl)glucosamine <=> Lipid X. UDP-2,3-bis(3-hydroxytetradecanoyl)glucosamine + H2O <=> UMP + Lipid X (R04549, EC 3.6.1.54). Catalysed by UDP-2,3-diacylglucosamine hydrolase: lpxH (GJA_3111).
(5) UDP-2,3-bis(3-hydroxytetradecanoyl)glucosamine + Lipid X <=> Lipid A disaccharide. UDP-2,3-bis(3-hydroxytetradecanoyl)glucosamine + Lipid X <=> UDP + Lipid A disaccharide (R04606, EC 2.4.1.182). Catalysed by lipid-A-disaccharide synthase: lpxB (GJA_2788).
(6) Lipid A disaccharide <=> 2,3,2'3'-Tetrakis(3-hydroxytetradecanoyl)-D-glucosaminyl-1,6-beta-D-glucosamine 1,4'-bisphosphate. ATP + Lipid A disaccharide <=> ADP + 2,3,2'3'-Tetrakis(3-hydroxytetradecanoyl)-D-glucosaminyl-1,6-beta-D-glucosamine 1,4'-bisphosphate (R04657, EC 2.7.1.130). Catalysed by tetraacyldisaccharide 4'-kinase: lpxK (GJA_4030).
(7) 2,3,2'3'-Tetrakis(3-hydroxytetradecanoyl)-D-glucosaminyl-1,6-beta-D-glucosamine 1,4'-bisphosphate <=> 3-Deoxy-D-manno-octulosonyl-lipid IV(A). 2,3,2'3'-Tetrakis(3-hydroxytetradecanoyl)-D-glucosaminyl-1,6-beta-D-glucosamine 1,4'-bisphosphate + CMP-3-deoxy-D-manno-octulosonate <=> 3-Deoxy-D-manno-octulosonyl-lipid IV(A) + CMP (R04658, EC 2.4.99.12). Catalysed by 3-deoxy-D-manno-octulosonic-acid transferase: GJA_790.
(8) 3-Deoxy-D-manno-octulosonyl-lipid IV(A) <=> KDO2-lipid IVA. 3-Deoxy-D-manno-octulosonyl-lipid IV(A) + CMP-3-deoxy-D-manno-octulosonate <=> KDO2-lipid IVA + CMP (R05074, EC 2.4.99.13). Catalysed by 3-deoxy-D-manno-octulosonic-acid transferase: GJA_790.
(9) KDO2-lipid IVA <=> Lauroyl-KDO2-lipid IV(A). Dodecanoyl-[acyl-carrier protein] + KDO2-lipid IVA <=> Lauroyl-KDO2-lipid IV(A) + Acyl-carrier protein (R05146, EC 2.3.1.241). Catalysed by Kdo2-lipid IVA lauroyltransferase/acyltransferase: GJA_5036, GJA_5037.
(10) Lauroyl-KDO2-lipid IV(A) <=> KDO2-lipid A. Reaction R05075. No gene is listed for this step.

## Methionine biosynthesis, aspartate => homoserine => methionine (module M00017, partly present)
(1) L-Aspartate <=> 4-Phospho-L-aspartate. Reaction R00480 (lysC), as in step 1 of module M00016.
(2) 4-Phospho-L-aspartate <=> L-Aspartate 4-semialdehyde. Reaction R02291 (asd), as in step 2 of module M00016.
(3) L-Aspartate 4-semialdehyde <=> L-Homoserine. Reaction R01773 (GJA_3556), as in step 3 of module M00018. Alternatively: Reaction R01775 (GJA_3556), as in step 3 of module M00018.
(4) L-Homoserine <=> O-Succinyl-L-homoserine. Succinyl-CoA + L-Homoserine <=> CoA + O-Succinyl-L-homoserine (R01777, EC 2.3.1.46). Catalysed by homoserine O-acetyltransferase/O-succinyltransferase: metX (GJA_4672).
(5) O-Succinyl-L-homoserine <=> L-Cystathionine. Reaction R03260. No gene is listed for this step.
(6) From the product of step 3: L-Homoserine <=> O-Phospho-L-homoserine. Reaction R01771 (thrB), as in step 4 of module M00018.
(7) O-Phospho-L-homoserine <=> L-Cystathionine. Reaction R13363. No gene is listed for this step.
(8) L-Cystathionine <=> L-Homocysteine. L-Cystathionine + H2O <=> L-Homocysteine + Ammonia + Pyruvate (R01286, EC 4.4.1.13). Catalysed by cysteine-S-conjugate beta-lyase: metC (GJA_2145).
(9) L-Homocysteine <=> L-Methionine. 5-Methyltetrahydrofolate + L-Homocysteine <=> Tetrahydrofolate + L-Methionine (R00946, EC 2.1.1.13). Catalysed by 5-methyltetrahydrofolate--homocysteine methyltransferase: metH (GJA_4631). Alternatively: 5-Methyltetrahydropteroyltri-L-glutamate + L-Homocysteine <=> Tetrahydropteroyltri-L-glutamate + L-Methionine (R04405, EC 2.1.1.14). Catalysed by 5-methyltetrahydropteroyltriglutamate--homocysteine methyltransferase: metE (GJA_2505), GJA_5303.

## Reductive citrate cycle (Arnon-Buchanan cycle) (module M00173, partly present)
(1) Acetyl-CoA <=> Pyruvate. Reaction R01196 or R10866. No gene is listed for this step.
(2) Pyruvate <=> Phosphoenolpyruvate. ATP + Pyruvate + H2O <=> AMP + Phosphoenolpyruvate + Orthophosphate (R00199, EC 2.7.9.2). Catalysed by pyruvate, water dikinase: ppsA (GJA_2782).
(3) Phosphoenolpyruvate <=> Oxaloacetate. Orthophosphate + Oxaloacetate <=> H2O + Phosphoenolpyruvate + CO2 (R00345, EC 4.1.1.31). Catalysed by phosphoenolpyruvate carboxylase: ppc (GJA_1412).
(4) Oxaloacetate <=> (S)-Malate. Reaction R00342 (mdh), as in step 10 of module M00009.
(5) (S)-Malate <=> Fumarate. Reaction R01082 (GJA_4264, fumC), as in step 9 of module M00009.
(6) Fumarate <=> Succinate. Reaction R02164 (sdhA, GJA_3496, sdhC, sdhD), as in step 8 of module M00009.
(7) Succinate <=> Succinyl-CoA. Reaction R00405 (sucD, sucC), as in step 7 of module M00009.
(8) Succinyl-CoA <=> 2-Oxoglutarate. Reaction R01197. No gene is listed for this step.
(9) 2-Oxoglutarate <=> Isocitrate. Reaction R00267 (GJA_2273, icd), as in step 3 of module M00009.
(10) Isocitrate <=> cis-Aconitate. Reaction R01900 (acnA), as in step 2 of module M00009.
(11) cis-Aconitate <=> Citrate. Reaction R01325 (acnA), as in step 2 of module M00009.
(12) Citrate <=> (3S)-Citryl-CoA. Reaction R01322. No gene is listed for this step.
(13) (3S)-Citryl-CoA <=> Oxaloacetate + Acetyl-CoA. Reaction R00354. No gene is listed for this step.

## Pimeloyl-ACP biosynthesis, BioC-BioH pathway, malonyl-ACP => pimeloyl-ACP (module M00572, partly present)
(1) Malonyl-[acyl-carrier protein] <=> Malonyl-[acp] methyl ester. S-Adenosyl-L-methionine + Malonyl-[acyl-carrier protein] <=> S-Adenosyl-L-homocysteine + Malonyl-[acp] methyl ester (R09543, EC 2.1.1.197). Catalysed by malonyl-CoA O-methyltransferase: GJA_4530.
(2) Malonyl-[acp] methyl ester <=> 3-Ketoglutaryl-[acp] methyl ester. Malonyl-[acp] methyl ester + Malonyl-[acyl-carrier protein] <=> 3-Ketoglutaryl-[acp] methyl ester + CO2 + Acyl-carrier protein (R10115, EC 2.3.1.179). Catalysed by 3-oxoacyl-[acyl-carrier-protein] synthase II: fabF.
(3) 3-Ketoglutaryl-[acp] methyl ester <=> 3-Hydroxyglutaryl-[acp] methyl ester. 3-Ketoglutaryl-[acp] methyl ester + NADPH + H+ <=> 3-Hydroxyglutaryl-[acp] methyl ester + NADP+ (R10116, EC 1.1.1.100). Catalysed by 3-oxoacyl-[acyl-carrier protein] reductase: GJA_1014, fabG, GJA_20, GJA_2521, GJA_3025.
(4) 3-Hydroxyglutaryl-[acp] methyl ester <=> Enoylglutaryl-[acp] methyl ester. 3-Hydroxyglutaryl-[acp] methyl ester <=> Enoylglutaryl-[acp] methyl ester + H2O (R10117, EC 4.2.1.59). Catalysed by 3-hydroxyacyl-[acyl-carrier-protein] dehydratase: fabZ.
(5) Enoylglutaryl-[acp] methyl ester <=> Glutaryl-[acp] methyl ester. Enoylglutaryl-[acp] methyl ester + NADPH + H+ <=> Glutaryl-[acp] methyl ester + NADP+ (R10118, EC 1.3.1.10). Catalysed by enoyl-[acyl-carrier protein] reductase I: fabI.
(6) Glutaryl-[acp] methyl ester <=> 3-Ketopimeloyl-[acp] methyl ester. Glutaryl-[acp] methyl ester + Malonyl-[acyl-carrier protein] <=> 3-Ketopimeloyl-[acp] methyl ester + CO2 + Acyl-carrier protein (R10119, EC 2.3.1.179). Catalysed by 3-oxoacyl-[acyl-carrier-protein] synthase II: fabF.
(7) 3-Ketopimeloyl-[acp] methyl ester <=> 3-Hydroxypimeloyl-[acp] methyl ester. 3-Ketopimeloyl-[acp] methyl ester + NADPH + H+ <=> 3-Hydroxypimeloyl-[acp] methyl ester + NADP+ (R10120, EC 1.1.1.100). Catalysed by 3-oxoacyl-[acyl-carrier protein] reductase: GJA_1014, fabG, GJA_20, GJA_2521, GJA_3025.
(8) 3-Hydroxypimeloyl-[acp] methyl ester <=> Enoylpimeloyl-[acp] methyl ester. 3-Hydroxypimeloyl-[acp] methyl ester <=> Enoylpimeloyl-[acp] methyl ester + H2O (R10121, EC 4.2.1.59). Catalysed by 3-hydroxyacyl-[acyl-carrier-protein] dehydratase: fabZ.
(9) Enoylpimeloyl-[acp] methyl ester <=> Pimeloyl-[acyl-carrier protein] methyl ester. Enoylpimeloyl-[acp] methyl ester + NADPH + H+ <=> Pimeloyl-[acyl-carrier protein] methyl ester + NADP+ (R10122, EC 1.3.1.10). Catalysed by enoyl-[acyl-carrier protein] reductase I: fabI.
(10) Pimeloyl-[acyl-carrier protein] methyl ester <=> Pimeloyl-[acyl-carrier protein]. Reaction R09725. No gene is listed for this step.

## C5 isoprenoid biosynthesis, non-mevalonate pathway (module M00096, partly present)
(1) D-Glyceraldehyde 3-phosphate + Pyruvate <=> 1-Deoxy-D-xylulose 5-phosphate. Pyruvate + D-Glyceraldehyde 3-phosphate <=> 1-Deoxy-D-xylulose 5-phosphate + CO2 (R05636, EC 2.2.1.7). Catalysed by 1-deoxy-D-xylulose-5-phosphate synthase: dxs (GJA_4555).
(2) 1-Deoxy-D-xylulose 5-phosphate <=> 2-C-Methyl-D-erythritol 4-phosphate. 2-C-Methyl-D-erythritol 4-phosphate + NADP+ <=> 1-Deoxy-D-xylulose 5-phosphate + NADPH + H+ (R05688, EC 1.1.1.267). Catalysed by 1-deoxy-D-xylulose-5-phosphate reductoisomerase: dxr (GJA_2795).
(3) 2-C-Methyl-D-erythritol 4-phosphate <=> 4-(Cytidine 5'-diphospho)-2-C-methyl-D-erythritol. 2-C-Methyl-D-erythritol 4-phosphate + CTP <=> 4-(Cytidine 5'-diphospho)-2-C-methyl-D-erythritol + Diphosphate (R05633, EC 2.7.7.60). Catalysed by 2-C-methyl-D-erythritol 4-phosphate cytidylyltransferase: ispD (GJA_3329).
(4) 4-(Cytidine 5'-diphospho)-2-C-methyl-D-erythritol <=> 2-Phospho-4-(cytidine 5'-diphospho)-2-C-methyl-D-erythritol. 4-(Cytidine 5'-diphospho)-2-C-methyl-D-erythritol + ATP <=> 2-Phospho-4-(cytidine 5'-diphospho)-2-C-methyl-D-erythritol + ADP (R05634, EC 2.7.1.148). Catalysed by 4-diphosphocytidyl-2-C-methyl-D-erythritol kinase: ispE (GJA_4888).
(5) 2-Phospho-4-(cytidine 5'-diphospho)-2-C-methyl-D-erythritol <=> 2-C-Methyl-D-erythritol 2,4-cyclodiphosphate. 2-Phospho-4-(cytidine 5'-diphospho)-2-C-methyl-D-erythritol <=> 2-C-Methyl-D-erythritol 2,4-cyclodiphosphate + CMP (R05637, EC 4.6.1.12). Catalysed by 2-C-methyl-D-erythritol 2,4-cyclodiphosphate synthase: ispF (GJA_3328).
(6) 2-C-Methyl-D-erythritol 2,4-cyclodiphosphate <=> 1-Hydroxy-2-methyl-2-butenyl 4-diphosphate. 2-C-Methyl-D-erythritol 2,4-cyclodiphosphate + 2 Reduced ferredoxin <=> 1-Hydroxy-2-methyl-2-butenyl 4-diphosphate + H2O + 2 Oxidized ferredoxin (R08689, EC 1.17.7.1). Catalysed by (E)-4-hydroxy-3-methylbut-2-enyl-diphosphate synthase: ispG (GJA_3460). Alternatively: 1-Hydroxy-2-methyl-2-butenyl 4-diphosphate + H2O + Oxidized flavodoxin <=> 2-C-Methyl-D-erythritol 2,4-cyclodiphosphate + Reduced flavodoxin (R10859, EC 1.17.7.3). Catalysed by (E)-4-hydroxy-3-methylbut-2-enyl-diphosphate synthase: ispG.
(7) 1-Hydroxy-2-methyl-2-butenyl 4-diphosphate <=> Isopentenyl diphosphate. 1-Hydroxy-2-methyl-2-butenyl 4-diphosphate + 2 Reduced ferredoxin + 2 H+ <=> Isopentenyl diphosphate + 2 Oxidized ferredoxin + H2O (R05884, EC 1.17.7.4). Catalysed by 4-hydroxy-3-methylbut-2-en-1-yl diphosphate reductase: ispH (GJA_1143).
(8) Isopentenyl diphosphate <=> Dimethylallyl diphosphate. Reaction R01123. No gene is listed for this step.

## Phenylacetate degradation, phenylaxetate => acetyl-CoA/succinyl-CoA (module M00878, partly present)
(1) Phenylacetic acid <=> Phenylacetyl-CoA. ATP + Phenylacetic acid + CoA <=> AMP + Diphosphate + Phenylacetyl-CoA (R02539, EC 6.2.1.30). Catalysed by phenylacetate-CoA ligase: paaF (GJA_644).
(2) Phenylacetyl-CoA <=> 2-(1,2-Epoxy-1,2-dihydrophenyl)acetyl-CoA. Phenylacetyl-CoA + Oxygen + NADPH + H+ <=> 2-(1,2-Epoxy-1,2-dihydrophenyl)acetyl-CoA + H2O + NADP+ (R09838, EC 1.14.13.149). Catalysed by ring-1,2-phenylacetyl-CoA epoxidase subunit PaaA: GJA_636; ring-1,2-phenylacetyl-CoA epoxidase subunit PaaB: GJA_637; ring-1,2-phenylacetyl-CoA epoxidase subunit PaaC: paaC (GJA_638); ring-1,2-phenylacetyl-CoA epoxidase subunit PaaD: paaJ (GJA_639); ring-1,2-phenylacetyl-CoA epoxidase subunit PaaE: GJA_640.
(3) 2-(1,2-Epoxy-1,2-dihydrophenyl)acetyl-CoA <=> 2-Oxepin-2(3H)-ylideneacetyl-CoA (R09837, EC 5.3.3.18). Catalysed by 2-(1,2-epoxy-1,2-dihydrophenyl)acetyl-CoA isomerase: paaB (GJA_641).
(4) 2-Oxepin-2(3H)-ylideneacetyl-CoA <=> 3-Oxo-5,6-dehydrosuberyl-CoA semialdehyde. 2-Oxepin-2(3H)-ylideneacetyl-CoA + H2O <=> 3-Oxo-5,6-dehydrosuberyl-CoA semialdehyde (R09836, EC 3.3.2.12). Catalysed by oxepin-CoA hydrolase / 3-oxo-5,6-dehydrosuberyl-CoA semialdehyde dehydrogenase: paaN (GJA_647).
(5) 3-Oxo-5,6-dehydrosuberyl-CoA semialdehyde <=> 3-Oxo-5,6-dehydrosuberyl-CoA. 3-Oxo-5,6-dehydrosuberyl-CoA semialdehyde + NADP+ + H2O <=> 3-Oxo-5,6-dehydrosuberyl-CoA + NADPH + H+ (R09820, EC 1.2.1.91). Catalysed by oxepin-CoA hydrolase / 3-oxo-5,6-dehydrosuberyl-CoA semialdehyde dehydrogenase: paaN.
(6) 3-Oxo-5,6-dehydrosuberyl-CoA <=> 5-Carboxy-2-pentenoyl-CoA. 3-Oxo-5,6-dehydrosuberyl-CoA + CoA <=> 5-Carboxy-2-pentenoyl-CoA + Acetyl-CoA (R09839, EC 2.3.1.223). Catalysed by 2-(1,2-epoxy-1,2-dihydrophenyl)acetyl-CoA isomerase: paaB.
(7) 5-Carboxy-2-pentenoyl-CoA <=> (3S)-3-Hydroxyadipyl-CoA. Reaction R06942. No gene is listed for this step.
(8) (3S)-3-Hydroxyadipyl-CoA <=> 3-Oxoadipyl-CoA. (3S)-3-Hydroxyadipyl-CoA + NAD+ <=> 3-Oxoadipyl-CoA + NADH + H+ (R06941, EC 1.1.1.157). Catalysed by 3-hydroxybutyryl-CoA dehydrogenase: paaC (GJA_642).
(9) 3-Oxoadipyl-CoA <=> Succinyl-CoA. Succinyl-CoA + Acetyl-CoA <=> CoA + 3-Oxoadipyl-CoA (R00829, EC 2.3.1.16). Catalysed by acetyl-CoA acyltransferase: GJA_2431, GJA_3575, GJA_4834.

## Formaldehyde assimilation, serine pathway (module M00346, partly present)
(1) Glycine <=> L-Serine. 5,10-Methylenetetrahydrofolate + Glycine + H2O <=> Tetrahydrofolate + L-Serine (R00945, EC 2.1.2.1). Catalysed by glycine hydroxymethyltransferase: GJA_3818.
(2) L-Serine <=> Hydroxypyruvate. Reaction R00588. No gene is listed for this step.
(3) Hydroxypyruvate <=> D-Glycerate. D-Glycerate + NAD+ <=> Hydroxypyruvate + NADH + H+ (R01388, EC 1.1.1.29, 1.1.1.81). Catalysed by glycerate dehydrogenase: hprA (GJA_2916); glyoxylate/hydroxypyruvate reductase: ghrA (GJA_7).
(4) D-Glycerate <=> 2-Phospho-D-glycerate. D-Glycerate + ATP <=> 2-Phospho-D-glycerate + ADP (R08572, EC 2.7.1.165). Catalysed by glycerate 2-kinase: GJA_3442.
(5) 2-Phospho-D-glycerate <=> Phosphoenolpyruvate. Reaction R00658 (eno), as in step 9 of module M00001.
(6) Phosphoenolpyruvate <=> Oxaloacetate. Reaction R00345 (ppc), as in step 3 of module M00173.
(7) Oxaloacetate <=> (S)-Malate. Reaction R00342 (mdh), as in step 10 of module M00009.
(8) (S)-Malate <=> L-Malyl-CoA. Reaction R01256. No gene is listed for this step.
(9) L-Malyl-CoA <=> Glyoxylate. Reaction R00473. No gene is listed for this step.
(10) Glyoxylate <=> Glycine. Reaction R00588. No gene is listed for this step.

## De novo pyrimidine biosynthesis, glutamine (+ PRPP) => UMP (module M00051, partly present)
(1) L-Glutamine <=> Carbamoyl phosphate. 2 ATP + L-Glutamine + HCO3- + H2O <=> 2 ADP + Orthophosphate + L-Glutamate + Carbamoyl phosphate (R00575, EC 6.3.5.5). Catalysed by carbamoyl-phosphate synthase large subunit: carB (GJA_3204); carbamoyl-phosphate synthase small subunit: carA (GJA_3205).
(2) Carbamoyl phosphate <=> N-Carbamoyl-L-aspartate. Carbamoyl phosphate + L-Aspartate <=> Orthophosphate + N-Carbamoyl-L-aspartate (R01397, EC 2.1.3.2). Catalysed by aspartate carbamoyltransferase catalytic subunit: pyrB (GJA_777).
(3) N-Carbamoyl-L-aspartate <=> (S)-Dihydroorotate. (S)-Dihydroorotate + H2O <=> N-Carbamoyl-L-aspartate (R01993, EC 3.5.2.3). Catalysed by dihydroorotase: pyrC (GJA_290), pyrC (GJA_778).
(4) (S)-Dihydroorotate <=> Orotate. (S)-Dihydroorotate + Quinone <=> Orotate + Hydroquinone (R01868, EC 1.3.5.2). Catalysed by dihydroorotate dehydrogenase: pyrD (GJA_1164).
(5) Orotate + 5-Phospho-alpha-D-ribose 1-diphosphate <=> Orotidine 5'-phosphate. Orotidine 5'-phosphate + Diphosphate <=> Orotate + 5-Phospho-alpha-D-ribose 1-diphosphate (R01870, EC 2.4.2.10). Catalysed by orotate phosphoribosyltransferase: pyrE (GJA_4665).
(6) Orotidine 5'-phosphate <=> UMP. Orotidine 5'-phosphate <=> UMP + CO2 (R00965, EC 4.1.1.23). Catalysed by orotidine-5'-phosphate decarboxylase: pyrF (GJA_4220).

## Leucine degradation, leucine => acetoacetate + acetyl-CoA (module M00036, partly present)
(1) L-Leucine <=> 4-Methyl-2-oxopentanoate. L-Leucine + 2-Oxoglutarate <=> 4-Methyl-2-oxopentanoate + L-Glutamate (R01090, EC 2.6.1.42). Catalysed by branched-chain amino acid aminotransferase: ilvE.
(2) 4-Methyl-2-oxopentanoate + Enzyme N6-(lipoyl)lysine => [Dihydrolipoyllysine-residue (2-methylpropanoyl)transferase] S-(3-methylbutanoyl)dihydrolipoyllysine. Reaction R07601 then R07602. No gene is listed for this step.
(3) [Dihydrolipoyllysine-residue (2-methylpropanoyl)transferase] S-(3-methylbutanoyl)dihydrolipoyllysine <=> 3-Methylbutanoyl-CoA + Enzyme N6-(dihydrolipoyl)lysine. Reaction R04097. No gene is listed for this step.
(4) Enzyme N6-(dihydrolipoyl)lysine <=> Enzyme N6-(lipoyl)lysine. Reaction R07618 (lpdA, GJA_92), as in step 6 of module M00009.
(5) From the product of step 3: 3-Methylbutanoyl-CoA <=> 3-Methylcrotonyl-CoA. 3-Methylbutanoyl-CoA + FAD <=> 3-Methylcrotonyl-CoA + FADH2 (R04095, EC 1.3.8.4, 1.3.8.7). Catalysed by acyl-CoA dehydrogenase: GJA_2070, GJA_4012; isovaleryl-CoA dehydrogenase: GJA_46.
(6) 3-Methylcrotonyl-CoA <=> 3-Methylglutaconyl-CoA. ATP + 3-Methylcrotonyl-CoA + HCO3- <=> ADP + Orthophosphate + 3-Methylglutaconyl-CoA (R04138, EC 6.4.1.4). Catalysed by 3-methylcrotonyl-CoA carboxylase alpha subunit: GJA_8; 3-methylcrotonyl-CoA carboxylase beta subunit: GJA_14.
(7) 3-Methylglutaconyl-CoA <=> (S)-3-Hydroxy-3-methylglutaryl-CoA. (S)-3-Hydroxy-3-methylglutaryl-CoA <=> 3-Methylglutaconyl-CoA + H2O (R02085, EC 4.2.1.18). Catalysed by methylglutaconyl-CoA hydratase: GJA_13.
(8) (S)-3-Hydroxy-3-methylglutaryl-CoA <=> Acetoacetate. (S)-3-Hydroxy-3-methylglutaryl-CoA <=> Acetyl-CoA + Acetoacetate (R01360, EC 4.1.3.4). Catalysed by hydroxymethylglutaryl-CoA lyase: liuE (GJA_6).

## Thiamine biosynthesis, prokaryotes, AIR (+ DXP/tyrosine) => TMP/TPP (module M00127, partly present)
(1) Sulfur-carrier protein <=> Adenylyl-[sulfur-carrier protein]. Reaction R07459. No gene is listed for this step.
(2) Adenylyl-[sulfur-carrier protein] <=> Thiocarboxy-[sulfur-carrier protein]. Reaction R07461. No gene is listed for this step.
(3) New starting compound: L-Tyrosine <=> Iminoglycine. Reaction R10246. No gene is listed for this step.
(4) 1-Deoxy-D-xylulose 5-phosphate + Iminoglycine + Thiocarboxy-[sulfur-carrier protein] <=> 2-[(2R,5Z)-2-Carboxy-4-methylthiazol-5(2H)-ylidene]ethyl phosphate. 1-Deoxy-D-xylulose 5-phosphate + Iminoglycine + Thiocarboxy-[sulfur-carrier protein] <=> 2-[(2R,5Z)-2-Carboxy-4-methylthiazol-5(2H)-ylidene]ethyl phosphate + Sulfur-carrier protein + 2 H2O (R10247, EC 2.8.1.10). Catalysed by thiazole synthase: thiG (GJA_4579).
(5) 2-[(2R,5Z)-2-Carboxy-4-methylthiazol-5(2H)-ylidene]ethyl phosphate <=> 2-(2-Carboxy-4-methylthiazol-5-yl)ethyl phosphate. Reaction R09977. No gene is listed for this step.
(6) New starting compound: Aminoimidazole ribotide <=> 4-Amino-2-methyl-5-(phosphooxymethyl)pyrimidine. Aminoimidazole ribotide + S-Adenosyl-L-methionine <=> 4-Amino-2-methyl-5-(phosphooxymethyl)pyrimidine + 5'-Deoxyadenosine + L-Methionine + Formate + CO (R03472, EC 4.1.99.17). Catalysed by phosphomethylpyrimidine synthase: thiC (GJA_4581).
(7) 4-Amino-2-methyl-5-(phosphooxymethyl)pyrimidine <=> 4-Amino-5-hydroxymethyl-2-methylpyrimidine diphosphate. ATP + 4-Amino-2-methyl-5-(phosphooxymethyl)pyrimidine <=> ADP + 4-Amino-5-hydroxymethyl-2-methylpyrimidine diphosphate (R04509, EC 2.7.4.7). Catalysed by hydroxymethylpyrimidine/phosphomethylpyrimidine kinase: GJA_4578, GJA_766.
(8) 4-Amino-5-hydroxymethyl-2-methylpyrimidine diphosphate + 2-(2-Carboxy-4-methylthiazol-5-yl)ethyl phosphate <=> Thiamin monophosphate. 4-Amino-5-hydroxymethyl-2-methylpyrimidine diphosphate + 2-(2-Carboxy-4-methylthiazol-5-yl)ethyl phosphate <=> Thiamin monophosphate + Diphosphate + CO2 (R10712, EC 2.5.1.3). Catalysed by thiamine-phosphate pyrophosphorylase: thiE (GJA_4577).
(9) Thiamin monophosphate <=> Thiamin diphosphate. ATP + Thiamin monophosphate <=> ADP + Thiamin diphosphate (R00617, EC 2.7.4.16). Catalysed by thiamine-monophosphate kinase: thiL (GJA_556).

## Pantothenate biosynthesis, valine/L-aspartate => pantothenate (module M00119, partly present)
(1) L-Valine <=> 3-Methyl-2-oxobutanoic acid. Reaction R01214 (ilvE), as in step 5 of module M00019.
(2) 3-Methyl-2-oxobutanoic acid <=> 2-Dehydropantoate. 5,10-Methylenetetrahydrofolate + 3-Methyl-2-oxobutanoic acid + H2O <=> Tetrahydrofolate + 2-Dehydropantoate (R01226, EC 2.1.2.11). Catalysed by 3-methyl-2-oxobutanoate hydroxymethyltransferase: panB (GJA_497).
(3) 2-Dehydropantoate <=> (R)-Pantoate. (R)-Pantoate + NADP+ <=> 2-Dehydropantoate + NADPH + H+ (R02472, EC 1.1.1.169). Catalysed by 2-dehydropantoate 2-reductase: panE (GJA_196).
(4) New starting compound: L-Aspartate <=> beta-Alanine. L-Aspartate <=> beta-Alanine + CO2 (R00489, EC 4.1.1.15). Catalysed by glutamate decarboxylase: GJA_1980.
(5) (R)-Pantoate + beta-Alanine <=> Pantothenate. ATP + (R)-Pantoate + beta-Alanine <=> AMP + Diphosphate + Pantothenate (R02473, EC 6.3.2.1). Catalysed by pantoate--beta-alanine ligase: panC (GJA_1521).

## NAD biosynthesis, tryptophan => quinolinate => NAD (module M00912, partly present)
(1) L-Tryptophan <=> L-Formylkynurenine. L-Tryptophan + Oxygen <=> L-Formylkynurenine (R00678, EC 1.13.11.11). Catalysed by tryptophan 2,3-dioxygenase: kynA (GJA_1497).
(2) L-Formylkynurenine <=> L-Kynurenine. Reaction R01959. No gene is listed for this step.
(3) L-Kynurenine <=> 3-Hydroxy-L-kynurenine. Reaction R01960. No gene is listed for this step.
(4) 3-Hydroxy-L-kynurenine <=> 3-Hydroxyanthranilate. 3-Hydroxy-L-kynurenine + H2O <=> 3-Hydroxyanthranilate + L-Alanine (R02668, EC 3.7.1.3). Catalysed by kynureninase: kynU (GJA_1498).
(5) 3-Hydroxyanthranilate <=> 2-Amino-3-carboxymuconate semialdehyde. Reaction R02665. No gene is listed for this step.
(6) 2-Amino-3-carboxymuconate semialdehyde <=> Quinolinate. Quinolinate + H2O <=> 2-Amino-3-carboxymuconate semialdehyde (R04293). Non-enzymatic.
(7) Quinolinate <=> Nicotinate D-ribonucleotide. Reaction R03348 (nadC), as in step 3 of module M00115.
(8) Nicotinate D-ribonucleotide <=> Deamino-NAD+. Reaction R03005 (nadD, GJA_167), as in step 4 of module M00115.
(9) Deamino-NAD+ <=> NAD+. Reaction R00257 (nadE), as in step 5 of module M00115.

## Ornithine biosynthesis, glutamate => ornithine (module M00028, partly present)
(1) L-Glutamate <=> N-Acetyl-L-glutamate. Acetyl-CoA + L-Glutamate <=> CoA + N-Acetyl-L-glutamate (R00259, EC 2.3.1.1). Catalysed by glutamate N-acetyltransferase / amino-acid N-acetyltransferase: argJ (GJA_4459); amino-acid N-acetyltransferase: argA (GJA_1301); N-acetylglutamate synthase: GJA_4375.
(2) N-Acetyl-L-glutamate <=> N-Acetyl-L-glutamate 5-phosphate. ATP + N-Acetyl-L-glutamate <=> ADP + N-Acetyl-L-glutamate 5-phosphate (R02649, EC 2.7.2.8). Catalysed by acetylglutamate kinase: argB (GJA_5236).
(3) N-Acetyl-L-glutamate 5-phosphate <=> N-Acetyl-L-glutamate 5-semialdehyde. N-Acetyl-L-glutamate 5-semialdehyde + Orthophosphate + NADP+ <=> N-Acetyl-L-glutamate 5-phosphate + NADPH + H+ (R03443, EC 1.2.1.38). Catalysed by N-acetyl-gamma-glutamyl-phosphate reductase: argC (GJA_4602).
(4) N-Acetyl-L-glutamate 5-semialdehyde <=> N-Acetylornithine. Reaction R02283. No gene is listed for this step.
(5) N-Acetylornithine <=> L-Ornithine. N-Acetylornithine + L-Glutamate <=> L-Ornithine + N-Acetyl-L-glutamate (R02282, EC 2.3.1.35). Catalysed by glutamate N-acetyltransferase / amino-acid N-acetyltransferase: argJ.
